One subsystem of Lactobacillus plantarum strain Nizo3400 (Tjmoutinho/Lactobacillus), a genome-scale metabolic model of Lactiplantibacillus plantarum: 15 reactions and 21 genes.
The model file names no subsystems; reactions are grouped by the subsystem or pathway that their identifiers have in BiGG, VMH, KEGG or MetaCyc, so a group may be only a fragment of its pathway.

1. Succinate-semialdehyde:NADP+ oxidoreductase, EC 1.2.1.16, 1.2.1.79
   H2O + NADP + 4-Oxobutanoate -> NADPH + Succinate + 2 H+  (cytosol)
   Genes: 1590_._222_._peg_._2034

2. N-Acetyl-L-aspartate amidohydrolase, EC 3.5.1.15
   H2O + N-Acetyl-L-aspartate <-> Acetate + L-Aspartate  (cytosol)
   Genes: 1590_._222_._peg_._2797 or 1590_._222_._peg_._653

3. L-Aspartic acid:oxygen oxidoreductase (deaminating), EC 1.4.3.16, 1.4.3.2
   H2O + O2 + L-Aspartate -> NH3 + H2O2 + Oxaloacetate  (cytosol)
   Genes: 1590_._222_._peg_._2973

4. L-Aspartate:2-oxoglutarate aminotransferase, EC 2.6.1.1
   2-Oxoglutarate + L-Aspartate <-> L-Glutamate + Oxaloacetate  (cytosol)
   Genes: 1590_._222_._peg_._1331 or 1590_._222_._peg_._1521 or 1590_._222_._peg_._1522 or 1590_._222_._peg_._1635 or 1590_._222_._peg_._1842 or 1590_._222_._peg_._1844

5. L-Glutamate:ammonia ligase (ADP-forming), EC 6.3.1.2
   ATP + NH3 + L-Glutamate -> ADP + Phosphate + L-Glutamine + H+  (cytosol)
   Genes: 1590_._222_._peg_._1967

6. L-aspartate:L-glutamine amido-ligase (AMP-forming), EC 6.3.5.4
   H2O + ATP + L-Aspartate + L-Glutamine -> PPi + AMP + L-Glutamate + 2 H+ + L-Asparagine  (cytosol)
   Genes: 1590_._222_._peg_._2039 or 1590_._222_._peg_._586

7. L-Glutamate:NADP+ oxidoreductase (deaminating), EC 1.4.1.3, 1.4.1.4
   H2O + NADP + L-Glutamate <-> NADPH + NH3 + 2-Oxoglutarate + H+  (cytosol)
   Genes: 1590_._222_._peg_._362

8. L-glutamate 1-carboxy-lyase (4-aminobutanoate-forming), EC 4.1.1.15
   L-Glutamate + H+ -> CO2 + GABA  (cytosol)
   Genes: 1590_._222_._peg_._2338

9. L-Asparagine amidohydrolase, EC 3.5.1.1, 3.5.1.38
   H2O + L-Asparagine -> NH3 + L-Aspartate  (cytosol)
   Genes: 1590_._222_._peg_._3333

10. L-Aspartate:ammonia ligase (AMP-forming), EC 6.3.1.1, 6.3.5.4
   ATP + NH3 + L-Aspartate -> PPi + AMP + 2 H+ + L-Asparagine  (cytosol)
   Genes: 1590_._222_._peg_._566

11. L-Citrulline:L-aspartate ligase (AMP-forming), EC 6.3.4.5
   ATP + L-Aspartate + Citrulline <-> PPi + AMP + 2 H+ + L-Argininosuccinate  (cytosol)
   Genes: 1590_._222_._peg_._1201

12. 2-(Nomega-L-arginino)succinate arginine-lyase (fumarate-forming), EC 4.3.2.1
   L-Argininosuccinate <-> L-Arginine + Fumarate  (cytosol)
   Genes: 1590_._222_._peg_._1202

13. L-Aspartate ammonia-lyase, EC 3.5.1.38, 4.3.1.1
   L-Aspartate <-> NH3 + Fumarate  (cytosol)
   Genes: 1590_._222_._peg_._1718

14. Succinate-semialdehyde:NAD+ oxidoreductase, EC 1.2.1.16, 1.2.1.24
   H2O + NAD + 4-Oxobutanoate -> NADH + Succinate + 2 H+  (cytosol)
   Genes: 1590_._222_._peg_._2034

15. Carbon-dioxide:ammonia ligase (ADP-forming,carbamate-phosphorylating), EC 6.3.4.16, 6.3.4.16-
   H2O + 2 ATP + CO2 + NH3 <-> 2 ADP + Phosphate + 3 H+ + Carbamoylphosphate  (cytosol)
   Genes: 1590_._222_._peg_._1370

Genes: 1590_._222_._peg_._2034, 1590_._222_._peg_._2973, 1590_._222_._peg_._2039, 1590_._222_._peg_._586, 1590_._222_._peg_._1202, 1590_._222_._peg_._2797, 1590_._222_._peg_._653, 1590_._222_._peg_._566, 1590_._222_._peg_._1967, 1590_._222_._peg_._1370, 1590_._222_._peg_._362, 1590_._222_._peg_._1331, 1590_._222_._peg_._1521, 1590_._222_._peg_._1522, 1590_._222_._peg_._1635, 1590_._222_._peg_._1842, 1590_._222_._peg_._1844, 1590_._222_._peg_._2338, 1590_._222_._peg_._1201, 1590_._222_._peg_._3333, 1590_._222_._peg_._1718

Subsystem: Alanine, aspartate and glutamate metabolism